CG (cumbof/muODE): L-tyrosine degradation II
Organism: an organism or community that the file does not name
12 reactions and 3 genes.

1. methionine aminotransferase (rxn11208_c0), EC 2.6.1.1, 2.6.1.57, 2.6.1.5, 2.6.1.27
   L-Tyrosine + 4-methylthio 2-oxobutyrate ⇌ L-Methionine + p-hydroxyphenylpyruvate  (cytosol)
   Genes: CP102272_1_1540 or CP102272_1_2617 or CP102272_1_4883

2. 2-keto-4-methylthiobutyrate transamination (rxn05108_c0), EC 2.6.1.1, 2.6.1.57, 2.6.1.27
   L-Glutamate + 4-methylthio 2-oxobutyrate ⇌ 2-Oxoglutarate + L-Methionine  (cytosol)
   Genes: CP102272_1_1540 or CP102272_1_2617 or CP102272_1_4883
   KEGG R07396; MetaNetX MNXR95923

3. L-Aspartate:2-oxoglutarate aminotransferase (rxn00260_c0), EC 2.6.1.1, 2.6.1.57, 2.6.1.27
   2-Oxoglutarate + L-Aspartate ⇌ L-Glutamate + Oxaloacetate  (cytosol)
   Genes: CP102272_1_1540 or CP102272_1_2617 or CP102272_1_4883
   KEGG R00355; MetaNetX MNXR96079

4. L-Tryptophan:2-oxoglutarate aminotransferase (rxn00483_c0), EC 2.6.1.1, 2.6.1.57, 2.6.1.27
   2-Oxoglutarate + L-Tryptophan ⇌ L-Glutamate + Indolepyruvate  (cytosol)
   Genes: CP102272_1_1540 or CP102272_1_2617 or CP102272_1_4883
   KEGG R00684; MetaNetX MNXR104947

5. L-Phenylalanine:2-oxoglutarate aminotransferase (rxn00493_c0), EC 2.6.1.1, 2.6.1.57, 2.6.1.27
   2-Oxoglutarate + L-Phenylalanine ⇌ L-Glutamate + Phenylpyruvate  (cytosol)
   Genes: CP102272_1_1540 or CP102272_1_2617 or CP102272_1_4883
   MetaNetX MNXR102631

6. L-Tyrosine:2-oxoglutarate aminotransferase (rxn00527_c0), EC 2.6.1.1, 2.6.1.57, 2.6.1.27
   2-Oxoglutarate + L-Tyrosine ⇌ L-Glutamate + p-hydroxyphenylpyruvate  (cytosol)
   Genes: CP102272_1_1540 or CP102272_1_2617 or CP102272_1_4883
   KEGG R00734; MetaNetX MNXR105000

7. L-Cysteine:2-oxoglutarate aminotransferase (rxn00647_c0), EC 2.6.1.1, 2.6.1.57, 2.6.1.27
   2-Oxoglutarate + L-Cysteine ⇌ L-Glutamate + Mercaptopyruvate  (cytosol)
   Genes: CP102272_1_1540 or CP102272_1_2617 or CP102272_1_4883
   KEGG R00895, R00896; MetaNetX MNXR96990

8. L-Cysteate:2-oxoglutarate aminotransferase (rxn01757_c0), EC 2.6.1.1, 2.6.1.57, 2.6.1.27
   2-Oxoglutarate + L-Cysteate ⇌ L-Glutamate + 3-Sulfopyruvate  (cytosol)
   Genes: CP102272_1_1540 or CP102272_1_2617 or CP102272_1_4883
   KEGG R02433; MetaNetX MNXR95161

9. 3-Sulfino-L-alanine:2-oxoglutarate aminotransferase (rxn01906_c0), EC 2.6.1.1, 2.6.1.57, 2.6.1.27
   2-Oxoglutarate + 3-Sulfinoalanine ⇌ L-Glutamate + 3-Sulfinopyruvate  (cytosol)
   Genes: CP102272_1_1540 or CP102272_1_2617 or CP102272_1_4883
   KEGG R02619; MetaNetX MNXR107620

10. 5-Hydroxy-L-tryptophan:2-oxoglutarate aminotransferase (rxn01947_c0), EC 2.6.1.1, 2.6.1.57, 2.6.1.27
   2-Oxoglutarate + 5-Hydroxy-L-tryptophan ⇌ L-Glutamate + 5-Hydroxyindolepyruvate  (cytosol)
   Genes: CP102272_1_1540 or CP102272_1_2617 or CP102272_1_4883
   MetaNetX MNXR107675

11. L-erythro-4-Hydroxyglutamate:2-oxoglutarate aminotransferase (rxn15507_c0), EC 2.6.1.1, 2.6.1.57, 2.6.1.27
   2-Oxoglutarate + (2S,4R)-2-amino-4-hydroxypentanedioate ⇌ L-Glutamate + (2R)-2-hydroxy-4-oxopentanedioate  (cytosol)
   Genes: CP102272_1_1540 or CP102272_1_2617 or CP102272_1_4883

12. L-arogenate:2-oxoglutarate aminotransferase (rxn01270_c0), EC 2.6.1.1, 2.6.1.57, 2.6.1.27
   Oxaloacetate + Pretyrosine ⇌ L-Aspartate + Prephenate  (cytosol)
   Genes: CP102272_1_1540 or CP102272_1_2617 or CP102272_1_4883
   KEGG R01731; MetaNetX MNXR107146